AGORA2 Streptococcus sanguinis SK1058: Exchange/demand reaction
Organism: Streptococcus sanguinis SK1058
149 reactions and 121 genes.

1. Demand for ATP, Cytosolic
   ATP + H2O => ADP + H+ + phosphate  (cytosol)
   MetaNetX MNXR892

2. DNA replication
   => DNA replication  (cytosol)
   Genes: unknown gene and HMPREF9395_RS07280 and (HMPREF9395_RS05630 or WP_032915459.1) and HMPREF9395_RS05715 and HMPREF9395_RS03225 and (HMPREF9395_RS05475 or WP_032908811.1) and (WP_004191738.1 or HMPREF9395_RS03875) and (WP_004191644.1 or HMPREF9395_RS04125 or DQM63_RS04315) and HMPREF9395_RS08545 and HMPREF9395_RS03365 and HMPREF9395_RS06865 and unknown gene and HMPREF9395_RS07965 and HMPREF9395_RS11115 and HMPREF9395_RS03975 and HMPREF9395_RS04005 and (WP_004189901.1 or HMPREF9395_RS10705 or WP_009659736.1) and HMPREF9395_RS08210 and HMPREF9395_RS05675 and (WP_002894610.1 or HMPREF9395_RS08205) and HMPREF9395_RS08540 and HMPREF9395_RS08330 and HMPREF9395_RS04670

3. Protein biosynthesis
   => Protein biosynthesis  (cytosol)
   Genes: HMPREF9395_RS10700 and unknown gene and HMPREF9395_RS04940 and HMPREF9395_RS09170 and HMPREF9395_RS07150 and HMPREF9395_RS05145 and HMPREF9395_RS07000 and HMPREF9395_RS05875 and unknown gene and (WP_004190482.1 or HMPREF9395_RS08495) and HMPREF9395_RS09130 and HMPREF9395_RS10035 and HMPREF9395_RS05840 and HMPREF9395_RS06995 and HMPREF9395_RS02705 and HMPREF9395_RS09205 and HMPREF9395_RS09195 and HMPREF9395_RS02695 and HMPREF9395_RS04950 and HMPREF9395_RS09150 and HMPREF9395_RS00710 and HMPREF9395_RS01025 and HMPREF9395_RS08715 and (HMPREF9395_RS11120 or fmt) and HMPREF9395_RS06355 and HMPREF9395_RS09120 and HMPREF9395_RS01960 and HMPREF9395_RS01460 and HMPREF9395_RS09160 and HMPREF9395_RS01395 and HMPREF9395_RS07910 and unknown gene and HMPREF9395_RS10965 and HMPREF9395_RS08600 and HMPREF9395_RS08955 and HMPREF9395_RS07345 and HMPREF9395_RS09215 and HMPREF9395_RS09125 and HMPREF9395_RS09200 and HMPREF9395_RS00985 and HMPREF9395_RS09240 and HMPREF9395_RS04270 and HMPREF9395_RS08685 and HMPREF9395_RS09185 and HMPREF9395_RS03125 and HMPREF9395_RS09165 and HMPREF9395_RS04810 and HMPREF9395_RS05140 and HMPREF9395_RS10710 and HMPREF9395_RS09180 and HMPREF9395_RS10770 and HMPREF9395_RS01500 and HMPREF9395_RS07595 and HMPREF9395_RS09220 and HMPREF9395_RS02700 and HMPREF9395_RS09145 and HMPREF9395_RS09245 and HMPREF9395_RS09190 and HMPREF9395_RS06005 and HMPREF9395_RS09140 and HMPREF9395_RS01145 and HMPREF9395_RS01140 and HMPREF9395_RS00455 and HMPREF9395_RS09135 and HMPREF9395_RS09355 and HMPREF9395_RS09155 and HMPREF9395_RS03865 and HMPREF9395_RS08975 and HMPREF9395_RS09210 and HMPREF9395_RS01505 and (HMPREF9395_RS02690 or HMPREF9395_RS09065) and HMPREF9395_RS09175 and HMPREF9395_RS09255 and HMPREF9395_RS04280 and HMPREF9395_RS10970 and HMPREF9395_RS03485 and HMPREF9395_RS08385

4. RNA transcription
   => RNA transcription  (cytosol)
   Genes: HMPREF9395_RS05060 and HMPREF9395_RS07305 and HMPREF9395_RS07300 and (DQM63_RS01580 or HMPREF9395_RS07285 or rnc) and HMPREF9395_RS05970 and unknown genes and HMPREF9395_RS10890 and (rpoD or HMPREF9395_RS03880) and (HMPREF9395_RS01005 or rnpA) and HMPREF9395_RS09250 and HMPREF9395_RS09370 and HMPREF9395_RS09365

Boundary reactions, cytosol, leaves the system: 2-(Hydroxymethyl)phenol; 5-deoxyribose; 5-Methylthio-D-ribose; Hydroquinone; Sodium; teichuronic acid (GlcA + GalNac, 45 repeating unit).

Boundary reactions, cytosol, both ways: 4,5-dihydroxy-2,3-pentanedione; Produced biomass; Peptidoglycan polymer (n-1 subunits).

Boundary reactions, extracellular space, both ways: meso-2,6-Diaminoheptanedioate; 4-Aminobenzoate; 7-Aminoclonazepam; chenodeoxycholate; Acetate; Acetaldehyde; N-acetyl-D-glucosamine; N-acetylneuraminate; Adenine; Adenosylcobalamin; L-alanine; L-alanyl-L-aspartate; L-alanyl-L-glutamine; L-alanyl-L-glutamate; L-alanylglycine; L-alanyl-L-histidine; L-alanyl-L-leucine; L-alanyl-L-threonine; 7-Amino Nitrozepam; L-arabinose; Arbutin; L-arginine; L-aspartate; Biotin; calcium(2+); Cob(I)alamin; Cob(II)alamin; Cadmium; cellobiose; L-cysteinylglycine; Chloramphenicol; Cholate; Chloride; Carbon dioxide; Co2+; Cu2+; L-cysteine; Clonazepam; deoxycholic acid; Gemcitabine; 2,2-Difluorodeoxyuridine; glycochenodeoxycholate; Ethanolamine; Ethanol; Fe3+; Folate; Formate; D-Fructose; D-Galactose; galactitol; D-Glucosamine; glycolaldehyde; glycocholate; D-glucose; L-glutamine; L-glutamate; Glycine; Glycyl-L-asparagine; Glycyl-L-aspartate; glycine betaine; Glycerol; Gly-Cys; Glycyl-L-glutamine; Glycyl-L-glutamate; Glycylleucine; Glycyl-L-methionine; Glycylphenylalanine; Glycylproline; Glycyl-L-tyrosine; Guanine; proton; Water; Hydrogen peroxide; Hydrogen sulfide; Hg2+; L-histidine; L-isoleucine; potassium; L-lactate; Lactulose; Lactose; L-leucine; L-lysine; Maltose; Maltohexaose; maltotriose; D-Mannose; D-Methionine; L-methionine; L-methionyl-L-alanine; L-methionine-R-sulfoxide; L-Methionine Sulfoxide; magnesium; Mn2+; D-Mannitol; Sodium; Nicotinate; Nicotinamide; Nitrosochloramphenicol; Ammonium; NMN; Nitrazepam, Benzalin, Neozepam; O2; Ornithine; Lead; L-phenylalanine; Protoheme; hydrogenphosphate; (R)-Pantothenate; L-proline; Putrescine; Pyridoxamine; Pyridoxal; Pyridoxine; Ubiquinone-8; Riboflavin; Salicin; D-glucitol; L-serine; sulfate; Spermidine; Stachyose; Succinate; Sucrose; Taurine; taurocholate; taurochenodeoxycholate; Taurodeoxycholic acid; Thiamin; L-threonine; Trehalose; L-tryptophan; L-tyrosine; uracil; L-valine; Zinc.

Genes: HMPREF9395_RS07280, HMPREF9395_RS05630, WP_032915459.1, HMPREF9395_RS05715, HMPREF9395_RS03225, HMPREF9395_RS05475, WP_032908811.1, WP_004191738.1, HMPREF9395_RS03875, WP_004191644.1, HMPREF9395_RS04125, DQM63_RS04315, HMPREF9395_RS08545, HMPREF9395_RS03365, HMPREF9395_RS06865, HMPREF9395_RS07965, HMPREF9395_RS11115, HMPREF9395_RS03975, HMPREF9395_RS04005, WP_004189901.1, HMPREF9395_RS10705, WP_009659736.1, HMPREF9395_RS08210, HMPREF9395_RS05675, WP_002894610.1, HMPREF9395_RS08205, HMPREF9395_RS08540, HMPREF9395_RS08330, HMPREF9395_RS04670, HMPREF9395_RS10700, HMPREF9395_RS04940, HMPREF9395_RS09170, HMPREF9395_RS07150, HMPREF9395_RS05145, HMPREF9395_RS07000, HMPREF9395_RS05875, WP_004190482.1, HMPREF9395_RS08495, HMPREF9395_RS09130, HMPREF9395_RS10035, HMPREF9395_RS05840, HMPREF9395_RS06995, HMPREF9395_RS02705, HMPREF9395_RS09205, HMPREF9395_RS09195, HMPREF9395_RS02695, HMPREF9395_RS04950, HMPREF9395_RS09150, HMPREF9395_RS00710, HMPREF9395_RS01025, HMPREF9395_RS08715, HMPREF9395_RS11120, fmt, HMPREF9395_RS06355, HMPREF9395_RS09120, HMPREF9395_RS01960, HMPREF9395_RS01460, HMPREF9395_RS09160, HMPREF9395_RS01395, HMPREF9395_RS07910, HMPREF9395_RS10965, HMPREF9395_RS08600, HMPREF9395_RS08955, HMPREF9395_RS07345, HMPREF9395_RS09215, HMPREF9395_RS09125, HMPREF9395_RS09200, HMPREF9395_RS00985, HMPREF9395_RS09240, HMPREF9395_RS04270, HMPREF9395_RS08685, HMPREF9395_RS09185, HMPREF9395_RS03125, HMPREF9395_RS09165, HMPREF9395_RS04810, HMPREF9395_RS05140, HMPREF9395_RS10710, HMPREF9395_RS09180, HMPREF9395_RS10770, HMPREF9395_RS01500, HMPREF9395_RS07595, HMPREF9395_RS09220, HMPREF9395_RS02700, HMPREF9395_RS09145, HMPREF9395_RS09245, HMPREF9395_RS09190, HMPREF9395_RS06005, HMPREF9395_RS09140, HMPREF9395_RS01145, HMPREF9395_RS01140, HMPREF9395_RS00455, HMPREF9395_RS09135, HMPREF9395_RS09355, HMPREF9395_RS09155, HMPREF9395_RS03865, HMPREF9395_RS08975, HMPREF9395_RS09210, HMPREF9395_RS01505, HMPREF9395_RS02690, HMPREF9395_RS09065, HMPREF9395_RS09175, HMPREF9395_RS09255, HMPREF9395_RS04280, HMPREF9395_RS10970, HMPREF9395_RS03485, HMPREF9395_RS08385, HMPREF9395_RS05060, HMPREF9395_RS07305, HMPREF9395_RS07300, DQM63_RS01580, HMPREF9395_RS07285, rnc, HMPREF9395_RS05970, HMPREF9395_RS10890, rpoD, HMPREF9395_RS03880, HMPREF9395_RS01005, rnpA, HMPREF9395_RS09250, HMPREF9395_RS09370, HMPREF9395_RS09365